Organism: Bos taurus
Category: Metabolite Pathway / Metabolic
Propagated by homology from SMP0017072

Description:
A triglyceride (TG, triacylglycerol, TAG, or triacylglyceride) is an ester derived from glycerol and three fatty acids. Triglycerides are the main constituents of body fat in humans and other animals, as well as vegetable fat. They are also present in the blood to enable the bidirectional transference of adipose fat and blood glucose from the liver, and are a major component of human skin oils. (Wikipedia) De novo biosynthesis of triglycerides is also known as the phosphatidic acid pathway, and it is mainly associated with the liver and adipose tissue. All membrane-localized enzymes are coloured dark green in the image. First, dihydroxyacetone phosphate (or glycerone phosphate) from glycolysis is used by the cytosolic enzyme glycerol-3-phosphate dehydrogenase [NAD(+)] to synthesize sn-glycerol 3-phosphate. Second, the mitochondrial outer membrane enzyme glycerol-3-phosphate acyltransferase esterifies an acyl-group to the sn-1 position of sn-glycerol 3-phosphate to form 1-acyl-sn-glycerol 3-phosphate (lysophosphatidic acid or LPA). The next three steps are localized to the endoplasmic reticulum membrane. The enzyme 1-acyl-sn-glycerol-3-phosphate acyltransferase converts LPA into phosphatidic acid (1,2-diacyl-sn-glycerol 3-phosphate) by esterifying an acyl-group to the sn-2 position of the glycerol backbone. Next, magnesium-dependent phosphatidate phosphatase catalyzes the conversion of phosphatidic acid into diacylglycerol. Last, the enzyme diacylglycerol O-acyltransferase synthesizes triacylglycerol from diacylglycerol and a fatty acyl-CoA.

Proteins:
Glycerol-3-phosphate dehydrogenase [NAD(+)], cytoplasmic (GPD1, Q5EA88)

Metabolites:
Coenzyme A; DG(15:0/22:0/0:0); Dihydroxyacetone phosphate; Docosanoyl-CoA; Eicosapentaenoyl-CoA; Glycerol 3-phosphate; Hydrogen Ion; LysoPA(15:0/0:0); NAD; NADH; PA(15:0/22:0); Pentadecanoyl-CoA; Phosphate; TG(15:0/22:0/20:5(5Z,8Z,11Z,14Z,17Z)); Water

Reactions among these elements:
1. Dihydroxyacetone phosphate + NADH => Glycerol 3-phosphate + NAD; enzyme: Glycerol-3-phosphate dehydrogenase [NAD(+)], cytoplasmic (GPD1)
2. Pentadecanoyl-CoA + Glycerol 3-phosphate => Coenzyme A + LysoPA(15:0/0:0); enzyme: Glycerol-3-phosphate acyltransferase (GNPAT), glycerol-3-phosphate acyltransferase
3. LysoPA(15:0/0:0) + Docosanoyl-CoA => Coenzyme A + PA(15:0/22:0); enzyme: 1-Acyl-sn-glycerol-3-phosphate acyltransferase (AGPAT1)
4. PA(15:0/22:0) + Water => DG(15:0/22:0/0:0) + Phosphate; enzyme: Phosphatidate phosphatase
5. DG(15:0/22:0/0:0) + Eicosapentaenoyl-CoA => TG(15:0/22:0/20:5(5Z,8Z,11Z,14Z,17Z)) + Coenzyme A; enzyme: Diacylglycerol O-acyltransferase

References:
PMID 16305752, PMID 16276094, PMID 11860120, PMID 19393038, PMID 11827942, PMID 12077321

Pathway: De Novo Triacylglycerol Biosynthesis TG(15:0/22:0/20:5(5Z,8Z,11Z,14Z,17Z)) (SMP0151477)